# Degradation of aromatic compounds - Marilutibacter alkalisoli
KEGG pathway lyj01220
Organism: Marilutibacter alkalisoli (Prokaryotes > Bacteria > other Gammaproteobacteria > Marilutibacter)
The steps and any description are KEGG's general ones. This genome's genes are matched to them by orthology.
Class: Pathway map

Reactions:
* 2-Hydroxymuconate semialdehyde => 2-Hydroxymuconate. 2-Hydroxymuconate semialdehyde + NAD+ + H2O <=> 2-Hydroxymuconate + NADH + H+ (R02762, EC 1.2.1.85). Catalysed by aminomuconate-semialdehyde/2-hydroxymuconate-6-semialdehyde dehydrogenase: FKV23_07545.
* 2-Hydroxymuconate <=> gamma-Oxalocrotonate (R03966, EC 5.3.2.6). Catalysed by 4-oxalocrotonate tautomerase: FKV23_01480, FKV23_09865.
* 2-Hydroxy-2,4-pentadienoate => 4-Hydroxy-2-oxopentanoate. 2-Hydroxy-2,4-pentadienoate + H2O <=> 4-Hydroxy-2-oxopentanoate (R02601, EC 4.2.1.80). Catalysed by 2-keto-4-pentenoate hydratase: FKV23_01345.
* 2-Hydroxy-5-methyl-cis,cis-muconic semialdehyde => 2-Hydroxy-5-methyl-cis,cis-muconate. 2-Hydroxy-5-methyl-cis,cis-muconic semialdehyde + NAD+ + H2O <=> 2-Hydroxy-5-methyl-cis,cis-muconate + NADH + H+ (R05353, EC 1.2.1.85). Catalysed by aminomuconate-semialdehyde/2-hydroxymuconate-6-semialdehyde dehydrogenase: FKV23_07545.
* 2-Hydroxy-5-methyl-cis,cis-muconate <=> 2-Oxo-5-methyl-cis-muconate (R05389, EC 5.3.2.6). Catalysed by 4-oxalocrotonate tautomerase: FKV23_01480, FKV23_09865.
* trans-Cinnamate => cis-3-(3-Carboxyethenyl)-3,5-cyclohexadiene-1,2-diol. trans-Cinnamate + Oxygen + NADH + H+ <=> cis-3-(3-Carboxyethenyl)-3,5-cyclohexadiene-1,2-diol + NAD+ (R06783, EC 1.14.12.19). Catalysed by 3-phenylpropionate/trans-cinnamate dioxygenase ferredoxin component: FKV23_04095.
* 5-Carboxymethyl-2-hydroxymuconate <=> 5-Carboxy-2-oxohept-3-enedioate (R04379, EC 5.3.3.10). Catalysed by 5-carboxymethyl-2-hydroxymuconate isomerase: FKV23_16300.
* Phenylpropanoate => cis-3-(Carboxy-ethyl)-3,5-cyclo-hexadiene-1,2-diol. Phenylpropanoate + Oxygen + NADH + H+ <=> cis-3-(Carboxy-ethyl)-3,5-cyclo-hexadiene-1,2-diol + NAD+ (R06782, EC 1.14.12.19). Catalysed by 3-phenylpropionate/trans-cinnamate dioxygenase ferredoxin component: FKV23_04095.
* 1-Hydroxymethylnaphthalene => 1-Naphthaldehyde. 1-Hydroxymethylnaphthalene + NAD+ <=> 1-Naphthaldehyde + NADH + H+ (R06917, EC 1.1.1.1). Catalysed by S-(hydroxymethyl)glutathione dehydrogenase / alcohol dehydrogenase: FKV23_01505.
* (2-Naphthyl)methanol => 2-Naphthaldehyde. (2-Naphthyl)methanol + NAD+ <=> 2-Naphthaldehyde + NADH + H+ (R06927, EC 1.1.1.1). Catalysed by S-(hydroxymethyl)glutathione dehydrogenase / alcohol dehydrogenase: FKV23_01505.
